Pantothenate and CoA biosynthesis in Desulfitobacterium hafniense (strain DCB-2 / DSM 10664)
Subsystem of Path2Models BMID000000141034, a genome-scale metabolic model of Desulfitobacterium hafniense (strain DCB-2 / DSM 10664). It holds 23 reactions and 46 genes.
The model assigns no subsystems; reactions are grouped by the KEGG pathway of their KEGG reaction, so a group may be only a fragment of its pathway. Arrows are two-way because the pipeline did not curate directions.

1. pyruvate:pyruvate acetaldehydetransferase (decarboxylating) (MNXR392_i), EC 2.2.1.6, 4.1.3.18
   H(+) + 2 pyruvate <=> CO(2) + 2-acetyllactate  (intracellular)
   Genes: Dhaf_2482 or Dhaf_2483 or Dhaf_3616 or Dhaf_3617 or MetaCyc_GCV8_2510_MONOMER or MetaCyc_GCV8_3690_MONOMER or MetaCyc_GCV8_1201_MONOMER or MetaCyc_GCV8_2509_MONOMER or MetaCyc_GCV8_3691_MONOMER
   KEGG R00006, R00226

2. 2,3-Dihydroxy-3-methylbutanoate:NADP+ oxidoreductase (isomerizing) (MNXR3145_i), EC 1.1.1.86
   H(+) + 2-acetyllactate + NADPH <=> NADP(+) + 2,3-dihydroxy-3-methylbutanoate  (intracellular)
   Genes: Dhaf_2484 or MetaCyc_GCV8_2511_MONOMER
   KEGG R03051, R04439

3. 2,3-Dihydroxy-3-methylbutanoate hydro-lyase (MNXR1535_i), EC 4.2.1.9
   2,3-dihydroxy-3-methylbutanoate <=> H2O + 3-methyl-2-oxobutanoate  (intracellular)
   Genes: Dhaf_1970 or Dhaf_2481 or MetaCyc_GCV8_1995_MONOMER or MetaCyc_GCV8_2508_MONOMER
   KEGG R01209, R04441

4. L-Valine:2-oxoglutarate aminotransferase (MNXR32586_i), EC 2.6.1.42, 2.6.1.6
   3-methyl-2-oxobutanoate + L-glutamate <=> L-valine zwitterion + 2-oxoglutarate  (intracellular)
   Genes: Dhaf_2480 or MetaCyc_GCV8_2507_MONOMER
   KEGG R01214

5. 5,10-Methylenetetrahydrofolate:3-methyl-2-oxobutanoate hydroxymethyltransferase (MNXR3626_i), EC 2.1.2.11
   (6R)-5,10-methylenetetrahydrofolate + H2O + 3-methyl-2-oxobutanoate <=> (6S)-5,6,7,8-tetrahydrofolate + 2-dehydropantoate  (intracellular)
   Genes: Dhaf_0379 or MetaCyc_GCV8_400_MONOMER
   KEGG R01226

6. (R)-Pantoate:NADP+ 2-oxidoreductase (MNXR1788_i), EC 1.1.1.169
   H(+) + NADPH + 2-dehydropantoate <=> NADP(+) + (R)-pantoate  (intracellular)
   Genes: Dhaf_0294 or Dhaf_1855 or Dhaf_3165 or MetaCyc_GCV8_315_MONOMER or MetaCyc_GCV8_1880_MONOMER or MetaCyc_GCV8_3232_MONOMER
   KEGG R02472

7. 5,6-Dihydrouracil:NADP+ oxidoreductase (MNXR1810_i), EC 1.3.1.1, 1.3.1.2
   H(+) + uracil + NADPH <=> NADP(+) + 5,6-dihydrouracil  (intracellular)
   KEGG R00978

8. 5,6-Dihydrouracil amidohydrolase (MNXR1580_i), EC 3.5.2.2
   H2O + 5,6-dihydrouracil <=> H(+) + N-carbamoyl-beta-alaninate  (intracellular)
   Genes: Dhaf_2960 or MetaCyc_GCV8_1759_MONOMER or MetaCyc_GCV8_2797_MONOMER or MetaCyc_GCV8_3024_MONOMER or MetaCyc_GCV8_1823_MONOMER
   KEGG R02269

9. N-Carbamoyl-beta-alanine amidohydrolase (MNXR5290_i), EC 3.5.1.6
   2 H(+) + H2O + N-carbamoyl-beta-alaninate <=> CO(2) + beta-alanine zwitterion + NH4(+)  (intracellular)
   KEGG R00905

10. (R)-Pantoate:beta-alanine ligase (AMP-forming) (MNXR4088_i), EC 6.3.2.1
   H(+) + diphosphate(3-) + AMP + (R)-pantothenate <=> beta-alanine zwitterion + ATP + (R)-pantoate  (intracellular)
   Genes: Dhaf_0155 or MetaCyc_GCV8_160_MONOMER
   KEGG R02473

11. L-aspartate 1-carboxy-lyase (beta-alanine-forming) (MNXR855_i), EC 4.1.1.11, 4.1.1.15
   H(+) + L-aspartate(1-) <=> CO(2) + beta-alanine zwitterion  (intracellular)
   Genes: Dhaf_0156 or MetaCyc_GCV8_161_MONOMER
   KEGG R00489

12. Pantothenate amidohydrolase (MNXR6078_i), EC 3.5.1.22
   H2O + (R)-pantothenate <=> beta-alanine zwitterion + (R)-pantoate  (intracellular)
   Genes: Dhaf_0155
   KEGG R02474

13. N-[(R)-4'-Phosphopantothenoyl]-L-cysteine carboxy-lyase (MNXR4382_i), EC 4.1.1.36
   H(+) + N-[(R)-4-phosphonatopantothenoyl]-L-cysteinate <=> CO(2) + D-pantetheine 4'-phosphate  (intracellular)
   Genes: Dhaf_3892 or MetaCyc_GCV8_3969_MONOMER
   KEGG R03269

14. ATP:pantothenate 4'-phosphotransferase (MNXR5843_i), EC 2.7.1.33, 2.7.1.34
   H(+) + D-pantetheine 4'-phosphate + ADP <=> pantetheine + ATP  (intracellular)
   Genes: Dhaf_0160
   KEGG R02971

15. ATP:pantetheine-4'-phosphate adenylyltransferase (MNXR4514_i), EC 2.7.7.3
   H(+) + ATP + D-pantetheine 4'-phosphate <=> diphosphate(3-) + 3'-dephospho-CoA(2-)  (intracellular)
   Genes: Dhaf_2411 or MetaCyc_GCV8_2437_MONOMER
   KEGG R03035

16. ATP:dephospho-CoA 3'-phosphotransferase (MNXR1772_i), EC 2.7.1.24
   H(+) + CoA + ADP <=> ATP + 3'-dephospho-CoA(2-)  (intracellular)
   Genes: Dhaf_2472 or MetaCyc_GCV8_2499_MONOMER
   KEGG R00130

17. Dephospho-CoA nucleotidohydrolase (MNXR1773_i), EC 3.6.1.9
   H2O + 3'-dephospho-CoA(2-) <=> 2 H(+) + AMP + D-pantetheine 4'-phosphate  (intracellular)
   Genes: Dhaf_2411
   KEGG R03036

18. [Acyl-carrier-protein] 4'-pantetheine-phosphohydrolase (MNXR35616_i), EC 3.1.4.14
   H2O + holo-[acyl-carrier protein] <=> apo-[acyl-carrier protein] + D-pantetheine 4'-phosphate  (intracellular)
   KEGG R01623

19. CoA:apo-[acyl-carrier-protein] pantetheinephosphotransferase (MNXR35618_i), EC 2.7.8.-, 2.7.8.7
   CoA + apo-[acyl-carrier protein] <=> adenosine 3',5'-bisphosphate + holo-[acyl-carrier protein]  (intracellular)
   Genes: Dhaf_1340 or Dhaf_3968 or MetaCyc_GCV8_1366_MONOMER or MetaCyc_GCV8_4044_MONOMER
   KEGG R01625

20. (R)-4'-Phosphopantothenate:L-cysteine ligase (MNXR4401_i), EC 6.3.2.5
   H(+) + diphosphate(3-) + AMP + N-[(R)-4-phosphonatopantothenoyl]-L-cysteinate <=> ATP + (R)-4'-phosphopantothenate + L-cysteine zwitterion  (intracellular)
   Genes: Dhaf_3892
   KEGG R04230

21. (R)-4'-Phosphopantothenate:L-cysteine ligase (MNXR4400_i), EC 6.3.2.5
   (R)-4'-phosphopantothenate + L-cysteine zwitterion + CTP(3-) <=> H(+) + diphosphate(3-) + CMP + N-[(R)-4-phosphonatopantothenoyl]-L-cysteinate  (intracellular)
   Genes: Dhaf_3892 or MetaCyc_GCV8_3969_MONOMER
   KEGG R04231

22. ATP:pantothenate 4'-phosphotransferase (MNXR15661_i), EC 2.7.1.33
   H(+) + N-[(R)-4-phosphonatopantothenoyl]-L-cysteinate + ADP <=> ATP + N-[(R)-pantothenoyl]-L-cysteinate  (intracellular)
   Genes: Dhaf_0160
   KEGG R04391

23. ATP:pantothenate 4'-phosphotransferase (MNXR4362_i), EC 2.7.1.33
   H(+) + (R)-4'-phosphopantothenate + ADP <=> ATP + (R)-pantothenate  (intracellular)
   Genes: Dhaf_0160 or MetaCyc_GCV8_165_MONOMER
   KEGG R03018